One subsystem of SRR9275155.asm1 (Gibbons-Lab/2021_microbiome_course_data), a genome-scale metabolic model of an organism or community that the file does not name: 3 reactions and 3 genes.
The model file names no subsystems; reactions are grouped by the subsystem or pathway that their identifiers have in BiGG, VMH, KEGG or MetaCyc, so a group may be only a fragment of its pathway.

1. Menaquinol oxidase  71 protons
   2 H+ [cytosol] + Menaquinol 7 [cytosol] + 0.5 O2 [cytosol] → H2O [cytosol] + 2 H+ [extracellular space] + Menaquinone 7 [cytosol]
   Genes: k141_139_123
   MetaNetX MNXR97037

2. FMN reductase  NADPH dependent
   FMN C17H19N4O9P + H+ + Nicotinamide adenine dinucleotide phosphate - reduced → Flavin mononucleotide reduced C17H21N4O9P + Nicotinamide adenine dinucleotide phosphate  (cytosol)
   Genes: k141_44_10
   MetaNetX MNXR99608

3. Nitrate reductase
   2 H+ [cytosol] + Menaquinol 7 [cytosol] + Nitrate [cytosol] → H2O [cytosol] + 2 H+ [extracellular space] + Menaquinone 7 [cytosol] + Nitrite [cytosol]
   Genes: k141_123_74
   MetaNetX MNXR102059

Genes: k141_139_123, k141_44_10, k141_123_74

Subsystem: Membrane bioenergetics